Streptococcus_criceti_MAG_02_testmultiplegenomes (TheMEMOLab/SalmonMicrobialGenomeAtlas_SMGA): Methionine and cysteine metabolism
Organism: Streptococcus criceti
16 reactions and 13 genes.

1. Adenosylhomocysteinase (AHC)
   S-Adenosyl-L-homocysteine + H2O ⇌ Adenosine + L-homocysteine  (cytosol)

2. homoserine O-succinyltransferase (HSST), EC 2.3.1.46
   L-homoserine + Succinyl-CoA → CoA + O-Succinyl-L-homoserine  (cytosol)
   Genes: Streptococcus_criceti_MAG_02__testmultiplegenomes.RAST.CDS.378

3. O-succinylhomoserine lyase (L-cysteine) (SHSL1), EC 2.5.1.48
   L-cysteine + O-Succinyl-L-homoserine → L-cystathionine + H+ + Succinate  (cytosol)
   Genes: Streptococcus_criceti_MAG_02__testmultiplegenomes.RAST.CDS.299

4. cystathionine b-lyase (CYSTL), EC 4.4.1.8
   L-cystathionine + H2O → L-homocysteine + Ammonium + Pyruvate  (cytosol)
   Genes: Streptococcus_criceti_MAG_02__testmultiplegenomes.RAST.CDS.1779

5. O-succinylhomoserine lyase (H2S), irreversible (SHSL2), EC 2.5.1.-, 2.5.1.48
   Hydrogen sulfide + O-Succinyl-L-homoserine → H+ + L-homocysteine + Succinate  (cytosol)
   Genes: Streptococcus_criceti_MAG_02__testmultiplegenomes.RAST.CDS.299

6. O-succinylhomoserine lyase (elimination) (SHSL4)
   H2O + O-Succinyl-L-homoserine → 2-Oxobutanoate + H+ + Ammonium + Succinate  (cytosol)
   Genes: Streptococcus_criceti_MAG_02__testmultiplegenomes.RAST.CDS.299

7. L-methionine-S-oxide reductase, reversible (METSOXR1r)
   L-Methionine Sulfoxide + Reduced thioredoxin ⇌ H2O + L-methionine + Oxidized thioredoxin  (cytosol)
   Genes: Streptococcus_criceti_MAG_02__testmultiplegenomes.RAST.CDS.3069

8. methionine g lyase (METGL), EC 4.4.1.11
   H2O + L-methionine → 2-Oxobutanoate + Methanethiol + Ammonium  (cytosol)
   Genes: Streptococcus_criceti_MAG_02__testmultiplegenomes.RAST.CDS.3595 or Streptococcus_criceti_MAG_02__testmultiplegenomes.RAST.CDS.735 or Streptococcus_criceti_MAG_02__testmultiplegenomes.RAST.CDS.3596

9. cysteine synthase (Thiosulfate) (CYSS3r)
   O-Acetyl-L-serine + Reduced thioredoxin + thiosulfate(2-) ⇌ Acetate + L-cysteine + H+ + Sulfite + Oxidized thioredoxin  (cytosol)
   Genes: Streptococcus_criceti_MAG_02__testmultiplegenomes.RAST.CDS.3467

10. Cysteine Transaminase (CYSTA), EC 2.6.1.1, 2.6.1.3
   2-Oxoglutarate + L-cysteine ⇌ L-glutamate + 3-mercaptopyruvate  (cytosol)
   Genes: Streptococcus_criceti_MAG_02__testmultiplegenomes.RAST.CDS.2842

11. O-Acetyl-L-homoserine succinate-lyase (adding cysteine) (METB1), EC 2.5.1.48
   O-Acetyl-L-homoserine + L-cysteine → Acetate + L-cystathionine + H+  (cytosol)
   Genes: Streptococcus_criceti_MAG_02__testmultiplegenomes.RAST.CDS.299

12. RE3009C
   Phosphoadenosine phosphosulfate + Reduced thioredoxin → 2 H+ + adenosine 3,5-bismonophosphate(4-) + Sulfite + Oxidized thioredoxin  (cytosol)
   Genes: Streptococcus_criceti_MAG_02__testmultiplegenomes.RAST.CDS.3305

13. S-ribosylhomocysteine cleavage enzyme (RHCCE), EC 4.4.1.21
   S-Ribosyl-L-homocysteine → 4,5-dihydroxy-2,3-pentanedione + L-homocysteine  (cytosol)
   Genes: Streptococcus_criceti_MAG_02__testmultiplegenomes.RAST.CDS.3346

14. Serine acetyltransferase (EC 2.3.1.30) (SERATi)
   Acetyl-CoA + L-serine → O-Acetyl-L-serine + CoA  (cytosol)
   Genes: Streptococcus_criceti_MAG_02__testmultiplegenomes.RAST.CDS.1013

15. cysteine synthase (CYSS), EC 2.5.1.47, 2.5.1.65
   O-Acetyl-L-serine + Hydrogen sulfide → Acetate + L-cysteine + H+  (cytosol)
   Genes: Streptococcus_criceti_MAG_02__testmultiplegenomes.RAST.CDS.3467

16. L-Serine Ammonia-Lyase Ec:4.3.1.17 (r0060)
   L-serine → Ammonium + Pyruvate  (cytosol)
   Genes: Streptococcus_criceti_MAG_02__testmultiplegenomes.RAST.CDS.1936